One subsystem of SGB_006 (petemeng/metagenomics-best-practices), a genome-scale metabolic model of an organism or community that the file does not name: 3 reactions and 7 genes.

- H+ + NADH + Maleylacetate => NAD + 3-Oxoadipate in the cytosol. 3-oxoadipate:NAD+ oxidoreductase (EC 1.3.1.32), encoded by SGB_006__k141_14579_1 or SGB_006__k141_18916_3 or SGB_006__k141_37182_3 or SGB_006__k141_39141_5 or SGB_006__k141_42288_2 or SGB_006__k141_51712_1 or SGB_006__k141_51712_3.
- H+ + NADPH + Maleylacetate => NADP + 3-Oxoadipate in the cytosol. 3-oxoadipate:NADP+ oxidoreductase (EC 1.3.1.32), encoded by SGB_006__k141_14579_1 or SGB_006__k141_18916_3 or SGB_006__k141_37182_3 or SGB_006__k141_39141_5 or SGB_006__k141_42288_2 or SGB_006__k141_51712_1 or SGB_006__k141_51712_3.
- H+ + NADH + 5-Methylmaleylacetate => NAD + 2-Methyl-3-oxoadipate in the cytosol. maleylacetate reductase (EC 1.3.1.32), encoded by SGB_006__k141_14579_1 or SGB_006__k141_18916_3 or SGB_006__k141_37182_3 or SGB_006__k141_39141_5 or SGB_006__k141_42288_2 or SGB_006__k141_51712_1 or SGB_006__k141_51712_3.

Subsystem: 3-chlorocatechol degradation I (ortho)